# Folate biosynthesis - Staphylococcus sp. NRL 16/872
KEGG pathway staz00790
Organism: Staphylococcus sp. NRL 16/872 (Prokaryotes > Bacteria > Bacilli > Staphylococcus)
Derived from the reference map by orthology, which does not show that the pathway is active here.
Only part of this genome's gene assignments is listed here.
Class: Metabolism > Metabolism of cofactors and vitamins

PreQ1 biosynthesis, GTP => 7-Aminomethyl-7-deazaguanine (module M00988, complete in this genome):
Step 1: GTP => Formamidopyrimidine nucleoside triphosphate. GTP + H2O <=> Formamidopyrimidine nucleoside triphosphate (R00428, EC 3.5.4.16). Catalysed by GTP cyclohydrolase IB: folE2 (MT340_011150).
Step 2: Formamidopyrimidine nucleoside triphosphate => 2,5-Diaminopyrimidine nucleoside triphosphate. Formamidopyrimidine nucleoside triphosphate + H2O <=> 2,5-Diaminopyrimidine nucleoside triphosphate + Formate (R05046, EC 3.5.4.16). Catalysed by GTP cyclohydrolase IB: folE2.
Step 3: 2,5-Diaminopyrimidine nucleoside triphosphate <=> 2,5-Diamino-6-(5'-triphosphoryl-3',4'-trihydroxy-2'-oxopentyl)-amino-4-oxopyrimidine (R05048, EC 3.5.4.16). Catalysed by GTP cyclohydrolase IB: folE2.
Step 4: 2,5-Diamino-6-(5'-triphosphoryl-3',4'-trihydroxy-2'-oxopentyl)-amino-4-oxopyrimidine => 7,8-Dihydroneopterin 3'-triphosphate. 7,8-Dihydroneopterin 3'-triphosphate + H2O <=> 2,5-Diamino-6-(5'-triphosphoryl-3',4'-trihydroxy-2'-oxopentyl)-amino-4-oxopyrimidine (R04639, EC 3.5.4.16). Catalysed by GTP cyclohydrolase IB: folE2.
Step 5: 7,8-Dihydroneopterin 3'-triphosphate => 6-Carboxy-5,6,7,8-tetrahydropterin. Reaction R09959.
Step 6: 6-Carboxy-5,6,7,8-tetrahydropterin => 7-Carboxy-7-carbaguanine. 6-Carboxy-5,6,7,8-tetrahydropterin <=> 7-Carboxy-7-carbaguanine + Ammonia (R10002, EC 4.3.99.3). Catalysed by 7-carboxy-7-deazaguanine synthase: queE (MT340_010430).
Step 7: 7-Carboxy-7-carbaguanine => 7-Cyano-7-carbaguanine. 2 ATP + Ammonia + 7-Carboxy-7-carbaguanine <=> 2 AMP + 2 Diphosphate + 7-Cyano-7-carbaguanine (R09978, EC 6.3.4.20). Catalysed by 7-cyano-7-deazaguanine synthase: queC (MT340_010420).
Step 8: 7-Cyano-7-carbaguanine => 7-Aminomethyl-7-carbaguanine. 7-Aminomethyl-7-carbaguanine + 2 NADP+ <=> 7-Cyano-7-carbaguanine + 2 NADPH + 2 H+ (R07605, EC 1.7.1.13). Catalysed by 7-cyano-7-deazaguanine reductase: queF (MT340_010320).

Further reactions:
  7,8-Dihydroneopterin => 6-(Hydroxymethyl)-7,8-dihydropterin. 7,8-Dihydroneopterin <=> Glycolaldehyde + 6-(Hydroxymethyl)-7,8-dihydropterin (R03504, EC 4.1.2.25). Catalysed by 7,8-dihydroneopterin aldolase/epimerase/oxygenase: folB (MT340_011540).
  6-(Hydroxymethyl)-7,8-dihydropterin => Dihydropteroate. 6-(Hydroxymethyl)-7,8-dihydropterin + 4-Aminobenzoate <=> Dihydropteroate + H2O (R03066, EC 2.5.1.15). Catalysed by dihydropteroate synthase: folP (MT340_011545).
  6-Hydroxymethyl-7,8-dihydropterin diphosphate => Dihydropteroate. 6-Hydroxymethyl-7,8-dihydropterin diphosphate + 4-Aminobenzoate <=> Diphosphate + Dihydropteroate (R03067, EC 2.5.1.15). Catalysed by dihydropteroate synthase: folP.
  GTP => 2,5-Diamino-6-(5-phospho-D-ribosylamino)pyrimidin-4(3H)-one. GTP + 4 H2O <=> Formate + 2,5-Diamino-6-(5-phospho-D-ribosylamino)pyrimidin-4(3H)-one + 2 Orthophosphate (R00425, EC 3.5.4.25). Catalysed by 3,4-dihydroxy 2-butanone 4-phosphate synthase / GTP cyclohydrolase II: ribB (MT340_005640).
  GTP => (8S)-3',8-Cyclo-7,8-dihydroguanosine 5'-triphosphate. GTP + S-Adenosyl-L-methionine + Reduced acceptor <=> (8S)-3',8-Cyclo-7,8-dihydroguanosine 5'-triphosphate + 5'-Deoxyadenosine + L-Methionine + Acceptor (R09394, EC 4.1.99.22). Catalysed by GTP 3',8-cyclase: moaA (MT340_003350).
  (8S)-3',8-Cyclo-7,8-dihydroguanosine 5'-triphosphate => Precursor Z. (8S)-3',8-Cyclo-7,8-dihydroguanosine 5'-triphosphate + H2O <=> Precursor Z + Diphosphate (R11372, EC 4.6.1.17). Catalysed by cyclic pyranopterin monophosphate synthase: moaC (MT340_003320).
  7,8-Dihydroneopterin => 7,8-Dihydroxanthopterin. 7,8-Dihydroneopterin + Oxygen <=> 7,8-Dihydroxanthopterin + Formate + Glycolaldehyde (R11037, EC 1.13.11.81). Catalysed by 7,8-dihydroneopterin aldolase/epimerase/oxygenase: folB.
  7,8-Dihydroneopterin <=> 7,8-Dihydromonapterin (R11073, EC 5.1.99.8). Catalysed by 7,8-dihydroneopterin aldolase/epimerase/oxygenase: folB.

Modules complete in this genome:
  PreQ1 biosynthesis, GTP => 7-Aminomethyl-7-deazaguanine (M00988)
